AGORA 1.03 Escherichia coli UTI89 (UPEC): Glutathione metabolism
Organism: Escherichia coli UTI89 (UPEC)
8 reactions and 14 genes.

1. (5-Glutamyl)-peptide:amino-acid 5-glutamyltransferase (5GLUP5T1)
   L-3-Cyanoalanine + L-glutamate(1-) + H+ <-> gamma-Glutamyl-beta-cyanoalanine + H2O  (cytosol)
   Genes: 364106.8.peg.2277 or 364106.8.peg.3873

2. (5-Glutamyl)-peptide:amino-acid 5-glutamyltransferase (5GLUP5T2)
   L-3-Cyanoalanine + L-glutamate(1-) + 2 H+ -> gamma-Glutamyl-3-aminopropiononitrile + CO2 + H2O  (cytosol)
   Genes: 364106.8.peg.2277 or 364106.8.peg.3873

3. Alanyl Aminopeptidase (Cys-Gly) (AMPTASECG), EC 3.4.11.1, 3.4.11.2, 3.4.11.23
   L-cysteinylglycine + H2O -> L-cysteine + Glycine  (cytosol)
   Genes: 364106.8.peg.1080 or 364106.8.peg.2730 or 364106.8.peg.2848 or 364106.8.peg.309 or 364106.8.peg.394 or 364106.8.peg.4741 or 364106.8.peg.4906 or 364106.8.peg.915 or 364106.8.peg.915

4. Gamma-Glutamylcysteine Synthetase (GLUCYS), EC 6.3.2.2
   ATP + L-cysteine + L-glutamate(1-) -> ADP + gamma-L-Glutamyl-L-cysteine + H+ + phosphate  (cytosol)
   Genes: 364106.8.peg.3034

5. Glutathione Synthetase (GTHS), EC 6.3.2.3
   ATP + gamma-L-Glutamyl-L-cysteine + Glycine -> ADP + Reduced glutathione + H+ + phosphate  (cytosol)
   Genes: 364106.8.peg.3309

6. Glutathione Peroxidase (GTHP)
   2 Reduced glutathione + Hydrogen peroxide -> Oxidized glutathione + 2 H2O  (cytosol)
   Genes: 364106.8.peg.1946

7. glutathione disulfide reductase (GTHRD)
   2 Reduced glutathione + NADP+ <-> Oxidized glutathione + H+ + NADPH  (cytosol)
   Genes: 364106.8.peg.3934

8. Gamma-glutamyltransferase (GGTA)
   L-cysteinylglycine + L-glutamate(1-) -> Reduced glutathione + H2O  (cytosol)
   Genes: 364106.8.peg.2277 or 364106.8.peg.3873